One subsystem of AGORA2 Klebsiella pneumoniae UHKPC29, a genome-scale metabolic model of Klebsiella pneumoniae UHKPC29, version 2.01: 11 reactions and 18 genes.
Reactions are grouped by the subsystem they have in other AGORA2 strains.

- 5-amino-1-(5-phospho-D-ribosyl)imidazole + H2O → 4-Amino-5-hydroxymethyl-2-methylpyrimidine + glycolaldehyde + 0.5 O2 + phosphate in the cytoplasm. 4-amino-5-hydroxymethyl-2-methylpyrimidine synthetase, encoded by HK47_RS18225.
- 4-Amino-5-hydroxymethyl-2-methylpyrimidine + ATP → 4-Amino-2-methyl-5-phosphomethylpyrimidine + ADP + H+ in the cytoplasm. hydroxymethylpyrimidine kinase (ATP) (EC 2.7.1.49), encoded by HK47_RS02670.
- 4-Amino-2-methyl-5-phosphomethylpyrimidine + ATP → 2-Methyl-4-amino-5-hydroxymethylpyrimidine diphosphate + ADP in the cytoplasm. phosphomethylpyrimidine kinase (EC 2.7.4.7), encoded by HK47_RS02670.
- 2-Methyl-4-amino-5-hydroxymethylpyrimidine diphosphate + 4-Methyl-5-(2-phosphoethyl)-thiazole + H+ → Diphosphate + Thiamin monophosphate in the cytoplasm. thiamine-phosphate diphosphorylase (EC 2.5.1.3), encoded by HK47_RS18220.
- H2O + Thiamin monophosphate → phosphate + Thiamin in the cytoplasm. Thiamin Phosphatase (EC 3.1.3.1, 3.1.3.100, 3.1.3.2), encoded by WP_002911505.1.
- ATP + Thiamin → ADP + H+ + Thiamin monophosphate in the cytoplasm. thiamine kinase (EC 2.7.1.89), encoded by WP_004150819.1 or HK47_RS08650 or WP_004146797.1.
- ATP + Thiamin monophosphate → ADP + Thiamine diphosphate in the cytoplasm. thiamine-phosphate kinase (EC 2.7.4.16), encoded by HK47_RS07315 or WP_002891357.1.
- H2O + Thiamin → 4-Amino-5-hydroxymethyl-2-methylpyrimidine + 4-Methyl-5-(2-hydroxyethyl)-thiazole + H+ in the cytoplasm. thiaminase (EC 3.5.99.2), encoded by WP_002894749.1 or WP_004151545.1 or HK47_RS05425.
- 4-Methyl-5-(2-hydroxyethyl)-thiazole + ATP → 4-Methyl-5-(2-phosphoethyl)-thiazole + ADP + H+ in the cytoplasm. hydroxyethylthiazole kinase (EC 2.7.1.50), encoded by WP_004151131.1 or HK47_RS02665.
- 5-amino-1-(5-phospho-D-ribosyl)imidazole + H2O + NAD+ → 4-Amino-2-methyl-5-phosphomethylpyrimidine + 2 Formate + 3 H+ + NADH in the cytoplasm. 4-amino-2-methyl-5-phosphomethylpyrimidine synthetase, no gene assigned.
- ATP + L-cysteine + 1-deoxy-D-xylulose 5-phosphate + L-tyrosine → 4-Hydroxy-benzyl alcohol + 4-Methyl-5-(2-phosphoethyl)-thiazole + L-alanine + AMP + CO2 + H2O + H+ + Diphosphate in the cytoplasm. thiazole phosphate synthesis, encoded by HK47_RS18215 and (WP_002884183.1 or HK47_RS0126650) and unknown genes and HK47_RS18210 and unknown gene.

Subsystem: Thiamine metabolism